A KEGG organism pathway
Organism: Methanochimaera problematica (Prokaryotes > Archaea > Methanobacteriota > Methanochimaera)
Projected from a reference pathway through KEGG orthologs, so not all of it need apply to this organism.
Only part of this genome's gene assignments is listed here.

Reaction sequence 1
Step 1: UMP <=> UDP. ATP + UMP <=> ADP + UDP (R00158, EC 2.7.4.22). Catalysed by uridylate kinase: pyrH (F1737_06915).
Step 2: UDP <=> UTP. ATP + UDP <=> ADP + UTP (R00156, EC 2.7.4.6). Catalysed by nucleoside-diphosphate kinase: F1737_02200.
Step 3: UTP => CTP. ATP + UTP + Ammonia <=> ADP + Orthophosphate + CTP (R00571, EC 6.3.4.2). Catalysed by CTP synthase: pyrG (F1737_01070). Alternatively: ATP + UTP + L-Glutamine + H2O <=> ADP + Orthophosphate + CTP + L-Glutamate (R00573, EC 6.3.4.2). Catalysed by CTP synthase: pyrG.
Step 4: CTP <=> CDP. ATP + CDP <=> ADP + CTP (R00570, EC 2.7.4.6). Catalysed by nucleoside-diphosphate kinase: F1737_02200.

Reaction sequence 2
Step 1: IMP => N6-(1,2-Dicarboxyethyl)-AMP. GTP + IMP + L-Aspartate <=> GDP + Orthophosphate + N6-(1,2-Dicarboxyethyl)-AMP (R01135, EC 6.3.4.4). Catalysed by adenylosuccinate synthase: F1737_11070.
Step 2: N6-(1,2-Dicarboxyethyl)-AMP => AMP. N6-(1,2-Dicarboxyethyl)-AMP <=> Fumarate + AMP (R01083, EC 4.3.2.2). Catalysed by adenylosuccinate lyase: F1737_02835.
Step 3: AMP <=> ADP. ATP + AMP <=> 2 ADP (R00127, EC 2.7.4.3). Catalysed by adenylate kinase: F1737_01745; adenylate kinase: F1737_01090.
Step 4: ADP <=> ATP. ATP + NDP <=> ADP + Nucleoside triphosphate (R00331, EC 2.7.4.6). Catalysed by nucleoside-diphosphate kinase: F1737_02200.

Reaction sequence 3
Step 1: ADP => dADP. dADP + Thioredoxin disulfide + H2O <=> Thioredoxin + ADP (R02017, EC 1.17.4.1). Catalysed by ribonucleoside-diphosphate reductase alpha chain: F1737_11340.
Step 2: dADP <=> dATP. ATP + dADP <=> ADP + dATP (R01137, EC 2.7.4.6). Catalysed by nucleoside-diphosphate kinase: F1737_02200.
Step 3: New starting compound: GDP => dGDP. dGDP + Thioredoxin disulfide + H2O <=> GDP + Thioredoxin (R02019, EC 1.17.4.1). Catalysed by ribonucleoside-diphosphate reductase alpha chain: F1737_11340.
Step 4: dGDP <=> dGTP. ATP + dGDP <=> ADP + dGTP (R01857, EC 2.7.4.6). Catalysed by nucleoside-diphosphate kinase: F1737_02200.
Step 5: New starting compound: CDP => dCDP. dCDP + Thioredoxin disulfide + H2O <=> Thioredoxin + CDP (R02024, EC 1.17.4.1). Catalysed by ribonucleoside-diphosphate reductase alpha chain: F1737_11340.
Step 6: dCDP <=> dCTP. ATP + dCDP <=> ADP + dCTP (R02326, EC 2.7.4.6). Catalysed by nucleoside-diphosphate kinase: F1737_02200.
Step 7: New starting compound: UDP <=> dUDP. dUDP + Thioredoxin disulfide + H2O <=> Thioredoxin + UDP (R02018, EC 1.17.4.1). Catalysed by ribonucleoside-diphosphate reductase alpha chain: F1737_11340.
Step 8: dUDP <=> dUTP. ATP + dUDP <=> ADP + dUTP (R02331, EC 2.7.4.6). Catalysed by nucleoside-diphosphate kinase: F1737_02200.

Reaction sequence 4 (genes listed for only part of it)
Step 1: UDP <=> dUDP. Reaction R02018 (F1737_11340), as in step 7 of reaction sequence 3.
Step 2: dUDP <=> dUTP. Reaction R02331 (F1737_02200), as in step 8 of reaction sequence 3.
Step 3: dUTP => dUMP. Reaction R02100.
Step 4: dUMP => dTMP. dUMP + 5,10-Methylenetetrahydrofolate <=> Dihydrofolate + dTMP (R02101, EC 2.1.1.45). Catalysed by thymidylate synthase: F1737_09080.
Step 5: dTMP => dTDP. ATP + dTMP <=> ADP + dTDP (R02094, EC 2.7.4.9). Catalysed by dTMP kinase: F1737_01320.
Step 6: dTDP <=> dTTP. ATP + dTDP <=> ADP + dTTP (R02093, EC 2.7.4.6). Catalysed by nucleoside-diphosphate kinase: F1737_02200.

Reaction sequence 5 (genes listed for only part of it)
Step 1: IMP => Xanthosine 5'-phosphate. IMP + NAD+ + H2O <=> Xanthosine 5'-phosphate + NADH + H+ (R01130, EC 1.1.1.205). Catalysed by IMP dehydrogenase: guaB (F1737_01335).
Step 2: Xanthosine 5'-phosphate => GMP. ATP + Xanthosine 5'-phosphate + Ammonia <=> AMP + Diphosphate + GMP (R01230, EC 6.3.5.2). Catalysed by GMP synthase (glutamine-hydrolysing): guaA (F1737_01075), F1737_07635. Alternatively: ATP + Xanthosine 5'-phosphate + L-Glutamine + H2O <=> AMP + Diphosphate + GMP + L-Glutamate (R01231, EC 6.3.5.2). Catalysed by GMP synthase (glutamine-hydrolysing): guaA, F1737_07635.
Step 3: GMP <=> GDP. Reaction R00332.
Step 4: GDP <=> GTP. ATP + GDP <=> ADP + GTP (R00330, EC 2.7.4.6). Catalysed by nucleoside-diphosphate kinase: F1737_02200.

Further reactions
  IMP => Inosine. IMP + H2O <=> Inosine + Orthophosphate (R01126, EC 3.1.3.5). Catalysed by 5'/3'-nucleotidase: surE (F1737_05585); 5'-nucleotidase / UDP-sugar diphosphatase: F1737_08700.
  AMP => Adenosine. AMP + H2O <=> Adenosine + Orthophosphate (R00183, EC 3.1.3.5). Catalysed by 5'/3'-nucleotidase: surE; 5'-nucleotidase / UDP-sugar diphosphatase: F1737_08700.
  GMP => Guanosine. GMP + H2O <=> Guanosine + Orthophosphate (R01227, EC 3.1.3.5). Catalysed by 5'/3'-nucleotidase: surE; 5'-nucleotidase / UDP-sugar diphosphatase: F1737_08700.
  AMP => Adenine. AMP + Orthophosphate <=> Adenine + D-Ribose 1,5-bisphosphate (R10836, EC 2.4.2.57). Catalysed by AMP phosphorylase: F1737_08660.
  dGTP => Deoxyguanosine. dGTP + H2O <=> Deoxyguanosine + Triphosphate (R01856, EC 3.1.5.1). Catalysed by dGTPase: F1737_05710.
  dGMP => Deoxyguanosine. dGMP + H2O <=> Deoxyguanosine + Orthophosphate (R01968, EC 3.1.3.5). Catalysed by 5'/3'-nucleotidase: surE; 5'-nucleotidase / UDP-sugar diphosphatase: F1737_08700.
  Cytosine => Uracil. Cytosine + H2O <=> Uracil + Ammonia (R00974, EC 3.5.4.1). Catalysed by cytosine/creatinine deaminase: F1737_00495.
  Uracil => UMP. UMP + Diphosphate <=> Uracil + 5-Phospho-alpha-D-ribose 1-diphosphate (R00966, EC 2.4.2.9). Catalysed by uracil phosphoribosyltransferase: F1737_10635.
  UMP => Uridine. UMP + H2O <=> Uridine + Orthophosphate (R00963, EC 3.1.3.5). Catalysed by 5'/3'-nucleotidase: surE; 5'-nucleotidase / UDP-sugar diphosphatase: F1737_08700.
  UMP => Uracil. UMP + Orthophosphate <=> Uracil + D-Ribose 1,5-bisphosphate (R10838, EC 2.4.2.57). Catalysed by AMP phosphorylase: F1737_08660.
  CMP => Cytidine. CMP + H2O <=> Cytidine + Orthophosphate (R00511, EC 3.1.3.5). Catalysed by 5'/3'-nucleotidase: surE; 5'-nucleotidase / UDP-sugar diphosphatase: F1737_08700.
  Cytidine => CMP. ATP + Cytidine <=> ADP + CMP (R00513, EC 2.7.1.213). Catalysed by nucleoside kinase: F1737_02465.
  CMP <=> CDP. ATP + CMP <=> ADP + CDP (R00512, EC 2.7.4.25). Catalysed by CMP/dCMP kinase: F1737_01735.
  CMP => Cytosine. CMP + Orthophosphate <=> Cytosine + D-Ribose 1,5-bisphosphate (R10837, EC 2.4.2.57). Catalysed by AMP phosphorylase: F1737_08660.
  dUMP => dUDP. ATP + dUMP <=> ADP + dUDP (R02098, EC 2.7.4.9). Catalysed by dTMP kinase: F1737_01320.
  dUMP => Deoxyuridine. dUMP + H2O <=> Deoxyuridine + Orthophosphate (R02102, EC 3.1.3.5). Catalysed by 5'/3'-nucleotidase: surE; 5'-nucleotidase / UDP-sugar diphosphatase: F1737_08700.
  dCMP => Deoxycytidine. dCMP + H2O <=> Deoxycytidine + Orthophosphate (R01664, EC 3.1.3.5). Catalysed by 5'/3'-nucleotidase: surE; 5'-nucleotidase / UDP-sugar diphosphatase: F1737_08700.
  dCMP <=> dCDP. ATP + dCMP <=> ADP + dCDP (R01665, EC 2.7.4.25). Catalysed by CMP/dCMP kinase: F1737_01735.
  dCTP => dUTP. dCTP + H2O <=> dUTP + Ammonia (R02325, EC 3.5.4.13). Catalysed by dCTP deaminase: dcd (F1737_02735), F1737_07660.
  dTMP => Thymidine. dTMP + H2O <=> Thymidine + Orthophosphate (R01569, EC 3.1.3.5). Catalysed by 5'/3'-nucleotidase: surE; 5'-nucleotidase / UDP-sugar diphosphatase: F1737_08700.
  Inosine <=> IMP. ATP + Inosine <=> ADP + IMP (R01131, EC 2.7.1.73). Catalysed by nucleoside kinase: F1737_02465.
  Xanthosine 5'-phosphate => Xanthosine. Xanthosine 5'-phosphate + H2O <=> Xanthosine + Orthophosphate (R02719, EC 3.1.3.5). Catalysed by 5'/3'-nucleotidase: surE; 5'-nucleotidase / UDP-sugar diphosphatase: F1737_08700.
  ATP => dATP. ATP + Formate <=> dATP + CO2 + H2O (R11634, EC 1.1.98.6). Catalysed by ribonucleoside-triphosphate reductase (formate): nrdD (F1737_05445).
  GTP => dGTP. GTP + Formate <=> dGTP + CO2 + H2O (R11633, EC 1.1.98.6). Catalysed by ribonucleoside-triphosphate reductase (formate): nrdD.
  UTP => dUTP. UTP + Formate <=> dUTP + CO2 + H2O (R11635, EC 1.1.98.6). Catalysed by ribonucleoside-triphosphate reductase (formate): nrdD.
  CTP => dCTP. CTP + Formate <=> dCTP + CO2 + H2O (R11636, EC 1.1.98.6). Catalysed by ribonucleoside-triphosphate reductase (formate): nrdD.
  Guanosine <=> GMP. ATP + Guanosine <=> ADP + GMP (R01228, EC 2.7.1.73). Catalysed by nucleoside kinase: F1737_02465.
  XTP => Xanthosine 5'-phosphate. XTP + H2O <=> Xanthosine 5'-phosphate + Diphosphate (R02720, EC 3.6.1.66). Catalysed by XTP/dITP diphosphohydrolase: F1737_10490.
  dIDP <=> dITP. ATP + dIDP <=> ADP + dITP (R03530, EC 2.7.4.6). Catalysed by nucleoside-diphosphate kinase: F1737_02200.
  dITP => 2'-Deoxyinosine 5'-phosphate. dITP + H2O <=> 2'-Deoxyinosine 5'-phosphate + Diphosphate (R03531, EC 3.6.1.66). Catalysed by XTP/dITP diphosphohydrolase: F1737_10490.
  2'-Deoxyinosine 5'-phosphate => Deoxyinosine. 2'-Deoxyinosine 5'-phosphate + H2O <=> Deoxyinosine + Orthophosphate (R12958, EC 3.1.3.5). Catalysed by 5'/3'-nucleotidase: surE; 5'-nucleotidase / UDP-sugar diphosphatase: F1737_08700.
  IDP <=> ITP. ATP + IDP <=> ADP + ITP (R00722, EC 2.7.4.6). Catalysed by nucleoside-diphosphate kinase: F1737_02200.
  dAMP <=> dADP. ATP + dAMP <=> ADP + dADP (R01547, EC 2.7.4.3). Catalysed by adenylate kinase: F1737_01745; adenylate kinase: F1737_01090.
  dAMP => Deoxyadenosine. dAMP + H2O <=> Deoxyadenosine + Orthophosphate (R02088, EC 3.1.3.5). Catalysed by 5'/3'-nucleotidase: surE; 5'-nucleotidase / UDP-sugar diphosphatase: F1737_08700.

This pathway is Nucleotide metabolism - Methanochimaera problematica.
KEGG pathway mefw01232
Class: Pathway map

Modules complete in this genome
  Adenine ribonucleotide biosynthesis, IMP => ADP,ATP (M00049)
  Pyrimidine ribonucleotide biosynthesis, UMP => UDP/UTP,CDP/CTP (M00052)
